De Novo Triacylglycerol Biosynthesis TG(18:1(11Z)/18:3(6Z,9Z,12Z)/20:5(5Z,8Z,11Z,14Z,17Z)) (SMP0086210, PW087229)

Organism: Caenorhabditis elegans
Category: Metabolic

Description
A triglyceride (TG, triacylglycerol, TAG, or triacylglyceride) is an ester derived from glycerol and three fatty acids. Triglycerides are the main constituents of body fat in humans and other animals, as well as vegetable fat (Wikipedia). De novo biosynthesis of triglycerides is also known as the phosphatidic acid pathway. All membrane-localized enzymes are coloured dark green in the image. First, dihydroxyacetone phosphate (or glycerone phosphate) from glycolysis is used by the cytoplasmic enzyme glycerol-3-phosphate dehydrogenase [NAD(+)] to synthesize sn-glycerol 3-phosphate. Second, the mitochondrial outer membrane enzyme glycerol-3-phosphate acyltransferase esterifies an acyl-group to the sn-1 position of sn-glycerol 3-phosphate to form 1-acyl-sn-glycerol 3-phosphate (lysophosphatidic acid or LPA). The next three steps are localized to the endoplasmic reticulum membrane. The enzyme 1-acyl-sn-glycerol-3-phosphate acyltransferase converts LPA into phosphatidic acid (1,2-diacyl-sn-glycerol 3-phosphate) by esterifying an acyl-group to the sn-2 position of the glycerol backbone. Next, phosphatidate phosphatase catalyzes the conversion of phosphatidic acid into diacylglycerol. Last, the enzyme diacylglycerol O-acyltransferase synthesizes triacylglycerol from diacylglycerol and a fatty acyl-CoA.

Steps
1. NADH + Dihydroxyacetone phosphate + Hydrogen Ion => NAD + Glycerol 3-phosphate; catalysed by Glycerol-3-phosphate dehydrogenase [NAD(+)], cytoplasmic (gpdh-2)
2. Glycerol 3-phosphate + cis-Vaccenoyl-CoA => Coenzyme A + LPA(18:1(11Z)/0:0); catalysed by Probable glycerol-3-phosphate acyltransferase, mitochondrial (acl-6)
3. Transport: LPA(18:1(11Z)/0:0) [Mitochondrial Outer Membrane] => LPA(18:1(11Z)/0:0) [Endoplasmic Reticulum Membrane]
4. gamma-Linolenoyl-CoA + LPA(18:1(11Z)/0:0) => Coenzyme A + PA(18:1(11Z)/18:3(6Z,9Z,12Z)); catalysed by Putative 1-acyl-sn-glycerol-3-phosphate acyltransferase acl-1 (acl-1)
5. PA(18:1(11Z)/18:3(6Z,9Z,12Z)) + Water => DG(18:1(11Z)/18:3(6Z,9Z,12Z)/0:0) + Phosphate; catalysed by LiPIN (Mammalian lipodystrophy associated) homolog (lpin-1)
6. Eicosapentaenoyl-CoA + DG(18:1(11Z)/18:3(6Z,9Z,12Z)/0:0) => Coenzyme A + TG(18:1(11Z)/18:3(6Z,9Z,12Z)/20:5(5Z,8Z,11Z,14Z,17Z)); catalysed by O-acyltransferase (mboa-2)

Linked pathways
Glycolysis via Dihydroxyacetone phosphate

Proteins
Probable glycerol-3-phosphate dehydrogenase 2 (gpdh-2, P34517); O-acyltransferase (mboa-2, Q9NCE1); LiPIN (Mammalian lipodystrophy associated) homolog (lpin-1, Q9XXT5); Putative 1-acyl-sn-glycerol-3-phosphate acyltransferase acl-1 (acl-1, Q93841); Probable glycerol-3-phosphate acyltransferase, mitochondrial (acl-6, Q22949)

Metabolites
Coenzyme A; DG(18:1(11Z)/18:3(6Z,9Z,12Z)/0:0); Dihydroxyacetone phosphate; Eicosapentaenoyl-CoA; Glycerol 3-phosphate; Hydrogen Ion; LPA(18:1(11Z)/0:0); NAD; NADH; PA(18:1(11Z)/18:3(6Z,9Z,12Z)); Phosphate; TG(18:1(11Z)/18:3(6Z,9Z,12Z)/20:5(5Z,8Z,11Z,14Z,17Z)); Water; cis-Vaccenoyl-CoA; gamma-Linolenoyl-CoA